One subsystem of Leptolyngbya_sp.O-77 (paromita98/RECONSTRUCTION-OF-GENOME-SCALE-METABOLIC-MODEL), a genome-scale metabolic model of an organism or community that the file does not name: 42 reactions and 8 genes.

reaction | equation | compartment | EC | gene rule | PMID
Palmitoyl-CoA hydrolase | H2O + Palmitoyl-CoA → H+ + CoA + Palmitate | cytosol | 3.1.2.2 | - | -
Butyryl-[acyl-carrier protein]:malonyl-CoA C-acyltransferase(decarboxylating, oxoacyl- and enoyl-reducing) | H+ + NADH + But-2-enoyl-[acyl-carrier protein] → NAD + Butyryl-ACP | cytosol | 1.3.1.9 | NZ_AP017367_1_1185287_1186063 or NZ_AP017367_1_648663_650432 | -
butyryl-[acyl-carrier protein]:malonyl-[acyl-carrier-protein] C-acyltransferase (decarboxylating) | H+ + Butyryl-ACP + Malonyl-acyl-carrierprotein- → CO2 + 3-Oxohexanoyl-[acp] + ACP | cytosol | 2.3.1.179, 2.3.1.41 | NZ_AP017367_1_3902520_3903743 or NZ_AP017367_1_648663_650432 or NZ_AP017367_1_808403_807441 | -
(3R)-3-Hydroxyhexanoyl-[acyl-carrier-protein]:NADP+ oxidoreductase | NADP + D-3-Hydroxyhexanoyl-[acp] ⇌ H+ + NADPH + 3-Oxohexanoyl-[acp] | cytosol | 1.1.1.100 | NZ_AP017367_1_3282122_3281394 or NZ_AP017367_1_648663_650432 | -
acetyl-CoA:[acyl-carrier-protein] S-acetyltransferase | Acetyl-CoA + ACP ⇌ CoA + Acetyl-ACP | cytosol | 2.3.1.180 | NZ_AP017367_1_4531520_4538059 or NZ_AP017367_1_648663_650432 or NZ_AP017367_1_808403_807441 | -
Acyl-[acyl-carrier-protein]:malonyl-[acyl-carrier-protein] C-acyltransferase (decarboxylating) | H+ + Malonyl-acyl-carrierprotein- + Acetyl-ACP → CO2 + Acetoacetyl-ACP + ACP | cytosol | 2.3.1.179, 2.3.1.41 | NZ_AP017367_1_3902520_3903743 or NZ_AP017367_1_648663_650432 or NZ_AP017367_1_808403_807441 | -
(3R)-3-Hydroxybutanoyl-[acyl-carrier protein]:NADP+ oxidoreductase | NADP + (R)-3-Hydroxybutanoyl-[acyl-carrier protein] ⇌ H+ + NADPH + Acetoacetyl-ACP | cytosol | 1.1.1.100 | NZ_AP017367_1_3282122_3281394 or NZ_AP017367_1_648663_650432 | -
Malonyl-CoA:[acyl-carrier-protein] S-malonyltransferase | Malonyl-CoA + ACP → CoA + Malonyl-acyl-carrierprotein- | cytosol | 2.3.1.39 | NZ_AP017367_1_648663_650432 or NZ_AP017367_1_807364_806489 | -
Octanoyl-[acyl-carrier protein]:malonyl-[acyl-carrier-protein] C-acyltransferase (decarboxylating) | H+ + Octanoyl-ACP + Malonyl-acyl-carrierprotein- → CO2 + 3-oxodecanoyl-acp + ACP | cytosol | 2.3.1.179, 2.3.1.41 | NZ_AP017367_1_3902520_3903743 or NZ_AP017367_1_648663_650432 or NZ_AP017367_1_808403_807441 | -
(3R)-3-Hydroxydecanoyl-[acyl-carrier-protein]:NADP+ oxidoreductase | H+ + NADPH + 3-oxodecanoyl-acp → NADP + (R)-3-Hydroxydecanoyl-[acyl-carrier protein] | cytosol | 1.1.1.100 | NZ_AP017367_1_3282122_3281394 or NZ_AP017367_1_648663_650432 | -
(3R)-3-Hydroxybutanoyl-[acyl-carrier-protein] hydro-lyase | (R)-3-Hydroxydecanoyl-[acyl-carrier protein] ⇌ H2O + (2E)-Decenoyl-[acp] | cytosol | 2.3.1.86 | NZ_AP017367_1_259765_259325 or NZ_AP017367_1_648663_650432 | -
Decanoyl-[acyl-carrier protein]:malonyl-CoA C-acyltransferase(decarboxylating, oxoacyl- and enoyl-reducing) | H+ + NADH + (2E)-Decenoyl-[acp] → NAD + Decanoyl-ACP | cytosol | 1.3.1.9 | NZ_AP017367_1_1185287_1186063 or NZ_AP017367_1_648663_650432 | -
Decanoyl-[acyl-carrier protein]:malonyl-[acyl-carrier-protein] C-acyltransferase (decarboxylating) | H+ + Decanoyl-ACP + Malonyl-acyl-carrierprotein- → CO2 + 3-oxododecanoyl-acp + ACP | cytosol | 2.3.1.179, 2.3.1.41 | NZ_AP017367_1_3902520_3903743 or NZ_AP017367_1_648663_650432 or NZ_AP017367_1_808403_807441 | -
(3R)-3-Hydroxydodecanoyl-[acyl-carrier-protein]:NADP+ oxidoreductase | NADP + D-3-Hydroxydodecanoyl-[acp] ⇌ H+ + NADPH + 3-oxododecanoyl-acp | cytosol | 1.1.1.100 | NZ_AP017367_1_3282122_3281394 or NZ_AP017367_1_648663_650432 | -
Tetradecanoyl-[acyl-carrier protein]:malonyl-[acyl-carrier-protein] C-acyltransferase (decarboxylating) | H+ + Myristoyl-ACP + Malonyl-acyl-carrierprotein- → CO2 + 3-oxohexadecanoyl-acp + ACP | cytosol | 2.3.1.179, 2.3.1.41 | NZ_AP017367_1_3902520_3903743 or NZ_AP017367_1_648663_650432 or NZ_AP017367_1_808403_807441 | -
(3R)-3-Hydroxypalmitoyl-[acyl-carrier-protein]:NADP+ oxidoreductase | NADP + R-3-hydroxypalmitoyl-acyl-carrierprotein- ⇌ H+ + NADPH + 3-oxohexadecanoyl-acp | cytosol | 1.1.1.100 | NZ_AP017367_1_3282122_3281394 or NZ_AP017367_1_648663_650432 | -
dodecanoyl-[acyl-carrier-protein]:malonyl-[acyl-carrier-protein] C-acyltransferase (decarboxylating) | H+ + Dodecanoyl-ACP + Malonyl-acyl-carrierprotein- → CO2 + 3-oxotetradecanoyl-acp + ACP | cytosol | 2.3.1.179, 2.3.1.41 | NZ_AP017367_1_3902520_3903743 or NZ_AP017367_1_648663_650432 or NZ_AP017367_1_808403_807441 | -
(3R)-3-Hydroxytetradecanoyl-[acyl-carrier-protein]:NADP+ oxidoreductase | NADP + HMA ⇌ H+ + NADPH + 3-oxotetradecanoyl-acp | cytosol | 1.1.1.100 | NZ_AP017367_1_3282122_3281394 or NZ_AP017367_1_648663_650432 | -
hexanoyl-[acyl-carrier protein]:malonyl-[acyl-carrier-protein] C-acyltransferase (decarboxylating) | H+ + Hexanoyl-ACP + Malonyl-acyl-carrierprotein- → CO2 + 3-oxooctanoyl-acp + ACP | cytosol | 2.3.1.179, 2.3.1.41 | NZ_AP017367_1_3902520_3903743 or NZ_AP017367_1_648663_650432 or NZ_AP017367_1_808403_807441 | -
(3R)-3-Hydroxyoctanoyl-[acyl-carrier-protein]:NADP+ oxidoreductase | NADP + (R)-3-Hydroxyoctanoyl-[acyl-carrier protein] ⇌ H+ + NADPH + 3-oxooctanoyl-acp | cytosol | 1.1.1.100 | NZ_AP017367_1_3282122_3281394 or NZ_AP017367_1_648663_650432 | -
Dodecanoyl-[acyl-carrier protein]:malonyl-CoA C-acyltransferase(decarboxylating, oxoacyl- and enoyl-reducing) | H+ + NADH + (2E)-Dodecenoyl-[acp] → NAD + Dodecanoyl-ACP | cytosol | 1.3.1.9 | NZ_AP017367_1_1185287_1186063 or NZ_AP017367_1_648663_650432 | -
(3R)-3-Hydroxybutanoyl-[acyl-carrier-protein] hydro-lyase | D-3-Hydroxyhexanoyl-[acp] ⇌ H2O + (2E)-Hexenoyl-[acp] | cytosol | 2.3.1.86 | NZ_AP017367_1_259765_259325 or NZ_AP017367_1_648663_650432 | -
Hexanoyl-[acyl-carrier protein]:malonyl-CoA C-acyltransferase(decarboxylating, oxoacyl- and enoyl-reducing) | H+ + NADH + (2E)-Hexenoyl-[acp] → NAD + Hexanoyl-ACP | cytosol | 1.3.1.9 | NZ_AP017367_1_1185287_1186063 or NZ_AP017367_1_648663_650432 | -
(3R)-3-Hydroxypalmitoyl-[acyl-carrier-protein] hydro-lyase | R-3-hydroxypalmitoyl-acyl-carrierprotein- ⇌ H2O + (2E)-Hexadecenoyl-[acp] | cytosol | 2.3.1.86 | NZ_AP017367_1_259765_259325 or NZ_AP017367_1_648663_650432 | -
Hexadecanoyl-[acyl-carrier protein]:malonyl-CoA C-acyltransferase(decarboxylating, oxoacyl- and enoyl-reducing) | H+ + NADH + (2E)-Hexadecenoyl-[acp] → NAD + hexadecanoyl-acp | cytosol | 1.3.1.9 | NZ_AP017367_1_1185287_1186063 or NZ_AP017367_1_648663_650432 | -
(3R)-3-Hydroxybutanoyl-[acyl-carrier-protein] hydro-lyase | (R)-3-Hydroxyoctanoyl-[acyl-carrier protein] → H2O + (2E)-Octenoyl-[acp] | cytosol | 2.3.1.86 | NZ_AP017367_1_259765_259325 or NZ_AP017367_1_648663_650432 | -
Octanoyl-[acyl-carrier protein]:malonyl-CoA C-acyltransferase(decarboxylating, oxoacyl- and enoyl-reducing) | H+ + NADH + (2E)-Octenoyl-[acp] → NAD + Octanoyl-ACP | cytosol | 1.3.1.9 | NZ_AP017367_1_1185287_1186063 or NZ_AP017367_1_648663_650432 | -
(3R)-3-Hydroxypalmitoyl-[acyl-carrier-protein] hydro-lyase | HMA ⇌ H2O + (2E)-Tetradecenoyl-[acp] | cytosol | 2.3.1.86 | NZ_AP017367_1_259765_259325 or NZ_AP017367_1_648663_650432 | -
Tetradecanoyl-[acyl-carrier protein]:malonyl-CoA C-acyltransferase(decarboxylating, oxoacyl- and enoyl-reducing) | H+ + NADH + (2E)-Tetradecenoyl-[acp] → NAD + Myristoyl-ACP | cytosol | 1.3.1.9 | NZ_AP017367_1_1185287_1186063 or NZ_AP017367_1_648663_650432 | -
decanoyl-CoA hydrolase | H2O + Decanoyl-CoA → H+ + CoA + Decanoate | cytosol | 3.1.2.2 | - | -
lauroyl-CoA hydrolase | H2O + Lauroyl-CoA → H+ + CoA + ddca | cytosol | 3.1.2.2 | - | -
myristoyl-CoA hydrolase | H2O + Myristoyl-CoA → H+ + CoA + Myristic acid | cytosol | 3.1.2.2 | - | -
Stearoyl-CoA hydrolase | H2O + strcoa → H+ + CoA + ocdca | cytosol | 3.1.2.2 | - | -
Icosanoyl-CoA hydrolase | H2O + Icosanoyl-CoA → 2 H+ + CoA + Arachidic acid | cytosol | 3.1.2.2 | - | -
Oleoyl-CoA hydrolase | H2O + Oleoyl-CoA → H+ + CoA + Oleate | cytosol | 3.1.2.2 | - | -
Linoleoyl-CoA hydrolase | H2O + Linoleoyl-CoA → 2 H+ + CoA + Linoleate | cytosol | 3.1.2.2 | - | -
rxn11713 | H2O + alpha-Linolenoyl-CoA → 2 H+ + CoA + Linolenate | cytosol | 3.1.2.2 | - | -
rxn11714 | H2O + (5Z,8Z,11Z,14Z,17Z)-Icosapentaenoyl-CoA → 2 H+ + CoA + Eicosapentaenoic acid | cytosol | 3.1.2.2 | - | -
rxn11715 | H2O + (4Z,7Z,10Z,13Z,16Z,19Z)-Docosahexaenoyl-CoA → 2 H+ + CoA + Docosahexaenoic acid | cytosol | 3.1.2.2 | - | -
rxn11716 | H2O + gamma-Linolenoyl-CoA → 2 H+ + CoA + Gamolenic acid | cytosol | 3.1.2.2 | - | -
rxn11717 | H2O + 8,11,14-Icosatrienoyl-CoA → 2 H+ + CoA + 8,11,14-Icosatrienoate | cytosol | 3.1.2.2 | - | -
rxn11718 | H2O + Arachidonyl-CoA → 2 H+ + CoA + Arachidonate | cytosol | 3.1.2.2 | - | -

Genes: NZ_AP017367_1_1185287_1186063, NZ_AP017367_1_648663_650432, NZ_AP017367_1_259765_259325, NZ_AP017367_1_3282122_3281394, NZ_AP017367_1_3902520_3903743, NZ_AP017367_1_808403_807441, NZ_AP017367_1_4531520_4538059, NZ_AP017367_1_807364_806489

Subsystem: stearate biosynthesis III (fungi)